Path2Models BMID000000141246: Various types of N-glycan biosynthesis
Organism: Plasmodium falciparum (isolate HB3)
2 reactions and 5 genes.
The model assigns no subsystems; reactions are grouped by the KEGG pathway of their KEGG reaction, so a group may be only a fragment of its pathway. Arrows are two-way because the pipeline did not curate directions.

- H(+) + UDP + N,N'-Diacetylchitobiosyldiphosphodolichol <-> UDP-N-acetyl-alpha-D-glucosamine(2-) + N-Acetyl-D-glucosaminyldiphosphodolichol in the intracellular. UDP-N-acetyl-D-glucosamine:N-acetyl-D-glucosaminyl diphosphodolichol N-acetyl-D-glucosaminyltransferase (EC 2.4.1.141), encoded by PFHG_04882 or PFHG_02642.
- Dolichyl diphosphate + MNXM9288 <-> Protein asparagine + MNXM9308 in the intracellular. R05976_c (EC 2.4.99.18), encoded by PFHG_04037 or PFHG_02185 or PFHG_03677.

Genes: PFHG_04882, PFHG_02642, PFHG_04037, PFHG_02185, PFHG_03677